39488.0 (lanl/friendlyNets): Starch and sucrose metabolism
Organism: Anaerobutyricum hallii
6 reactions and 7 genes.
The model file names no subsystems; reactions are grouped by the subsystem or pathway that their identifiers have in BiGG, VMH, KEGG or MetaCyc, so a group may be only a fragment of its pathway.

1. ATP:alpha-D-glucose-1-phosphate adenylyltransferase (rxn00695_c0), EC 2.7.7.27
   ATP + Glucose-1-phosphate => ADPglucose + PPi  (cytosol)
   Genes: QUF80449.1 or QUF80450.1

2. Maltose:phosphate 1-beta-D-glucosyltransferase (rxn01132_c0), EC 2.4.1.8
   Phosphate + Maltose <=> beta-D-Glucose 1-phosphate + D-Glucose  (cytosol)
   Genes: QUF80147.1 or QUF81626.1

3. Amylomaltase (maltotetraose) (rxn08127_c0), EC 2.4.1.25, 2.4.1.8, 3.2.1.20
   Maltose + Maltotetraose <=> D-Glucose + Maltopentaose  (cytosol)
   Genes: QUF80404.1 or QUF79998.1

4. Amylomaltase (maltopentaose) (rxn08128_c0), EC 2.4.1.25, 2.4.1.8, 3.2.1.20
   Maltose + Maltopentaose <=> Maltohexaose + D-Glucose  (cytosol)
   Genes: QUF80404.1 or QUF79998.1

5. Amylomaltase (maltotriose) (rxn08126_c0), EC 2.4.1.25, 2.4.1.8, 3.2.1.20
   Amylotriose + Maltose <=> D-Glucose + Maltotetraose  (cytosol)
   Genes: QUF80404.1 or QUF79998.1

6. cellobiose glucohydrolase (rxn00222_c0), EC 3.2.1.21, 3.2.1.74
   CELB + H2O => 2 D-Glucose  (cytosol)
   Genes: QUF81746.1

Genes: QUF80404.1, QUF79998.1, QUF80449.1, QUF80450.1, QUF80147.1, QUF81626.1, QUF81746.1